Terpenoid backbone biosynthesis in Bdellovibrio bacteriovorus str. Tiberius
Subsystem of Path2Models BMID000000142320, a genome-scale metabolic model of Bdellovibrio bacteriovorus str. Tiberius. It holds 11 reactions and 9 genes.
The model assigns no subsystems; reactions are grouped by the KEGG pathway of their KEGG reaction, so a group may be only a fragment of its pathway. Arrows are two-way because the pipeline did not curate directions.

1. Acetyl-CoA:acetyl-CoA C-acetyltransferase (MNXR341_i), EC 2.3.1.16, 2.3.1.9
   CoA + acetoacetyl-CoA(4-) <=> 2 acetyl-CoA(4-)  (intracellular)
   Genes: Bdt_2033 or Bdt_2056
   KEGG R00238

2. ATP:(R)-mevalonate 5-phosphotransferase (MNXR3507_i), EC 2.7.1.36
   H(+) + (R)-5-phosphonatomevalonate(3-) + ADP <=> ATP + (R)-mevalonate  (intracellular)
   Genes: Bdt_1619
   KEGG R02245

3. (R)-Mevalonate:NAD+ oxidoreductase (CoA-acetylating) (MNXR14942_i), EC 1.1.1.88
   2 H(+) + 2 NADH(2-) + (3S)-3-hydroxy-3-methylglutaryl-CoA(5-) <=> CoA + (R)-mevalonate + 2 NAD(+)  (intracellular)
   Genes: Bdt_1616
   KEGG R02081

4. (R)-Mevalonate:NADP+ oxidoreductase (CoA acylating) (MNXR2981_i), EC 1.1.1.34
   2 H(+) + (3S)-3-hydroxy-3-methylglutaryl-CoA(5-) + 2 NADPH <=> CoA + (R)-mevalonate + 2 NADP(+)  (intracellular)
   Genes: Bdt_1616
   KEGG R02082

5. Isopentenyl-diphosphate delta3-delta2-isomerase (MNXR55657_i), EC 5.3.3.2
   Dimethylallyl diphosphate <=> Isopentenyl diphosphate  (intracellular)
   Genes: Bdt_1615
   KEGG R01123

6. ATP:(R)-5-diphosphomevalonate carboxy-lyase (adding ATP; isopentenyl-diphosphate-forming) (MNXR55296_i), EC 4.1.1.33
   H(+) + CO(2) + ADP + Isopentenyl diphosphate + phosphate <=> ATP + (R)-Mevalonate-5-diphosphate  (intracellular)
   Genes: Bdt_1618
   KEGG R01121

7. GPPSYN-RXN (MNXR55238_i), EC 2.5.1.1, 2.5.1.10, 2.5.1.29
   Dimethylallyl diphosphate + Isopentenyl diphosphate <=> Geranyl diphosphate + diphosphate(3-)  (intracellular)
   Genes: Bdt_0183
   KEGG R01658

8. Geranyl-diphosphate:isopentenyl-diphosphate geranyltrans-transferase (MNXR55607_i), EC 2.5.1.1, 2.5.1.10, 2.5.1.29
   Geranyl diphosphate + Isopentenyl diphosphate <=> diphosphate(3-) + Farnesyl diphosphate  (intracellular)
   Genes: Bdt_0183
   KEGG R02003

9. (2E,6E)-farnesyl-diphosphate:isopentenyl-diphosphate cistransferase (adding 8 isopentenyl units) (MNXR55990_i), EC 2.5.1.31
   Farnesyl diphosphate + 8 Isopentenyl diphosphate <=> 8 diphosphate(3-) + Undecaprenyl diphosphate  (intracellular)
   Genes: Bdt_3663
   KEGG R06447

10. trans,trans-Farnesyl-diphosphate:isopentenyl-diphosphate farnesyltranstransferase (MNXR55435_i), EC 2.5.1.29
   Farnesyl diphosphate + Isopentenyl diphosphate <=> diphosphate(3-) + Geranylgeranyl diphosphate  (intracellular)
   Genes: Bdt_0183
   KEGG R02061

11. (2E,6E)-farnesyl-diphosphate:isopentenyl-diphosphate farnesyltranstransferase (adding 5 isopentenyl units) (MNXR55805_i), EC 2.5.1.90
   Farnesyl diphosphate + 5 Isopentenyl diphosphate <=> 5 diphosphate(3-) + all-trans-Octaprenyl diphosphate  (intracellular)
   Genes: Bdt_0535
   KEGG R09248

Genes: Bdt_2033, Bdt_2056, Bdt_1619, Bdt_1616, Bdt_1615, Bdt_1618, Bdt_0183, Bdt_3663, Bdt_0535